AGORA2 Streptococcus agalactiae GB00018: Pentose and glucuronate interconversions
Organism: Streptococcus agalactiae GB00018
18 reactions and 23 genes.

reaction | equation | compartment | EC | gene rule | PMID
ABNTHL: D-Arabinonate hydro-lyase | D-Arabinonate <-> 2-Dehydro-3-deoxy-D-xylonate + H2O | cytosol | - | WP_001270883.1 | -
ABTOXy: L-arabinitol:NADP oxidoreductase | L-arabinitol + NADP+ <-> L-arabinose + H+ + NADPH | cytosol | 1.1.1.21 | SAG0304_RS114780 | -
ARAI: L-arabinose isomerase | L-arabinose <-> L-Ribulose | cytosol | 5.3.1.4 | SAG0304_RS114020 or SAG0304_RS113850 or WP_001294263.1 | -
DOGDH: 2-deoxy-D-gluconate 3-dehydrogenase | 2-Deoxy-D-gluconate + NAD+ <-> 3-Dehydro-2-deoxy-D-gluconate + H+ + NADH | cytosol | - | SAG0304_RS116375 | -
GLCNOR: D-Gluconate:NAD+ 5-oxidoreductase | D-gluconate + NAD+ <-> 5-Dehydro-D-gluconate + H+ + NADH | cytosol | - | WP_000139169.1 | -
GLRNTPT: ATP:D-galacturonate 1-phosphotransferase | ATP + D-Galacturonate <-> ADP + D-Galacturonate 1-phosphate | cytosol | - | udk [WP_001227823.1] | -
GUI1: glucuronate isomerase (D-glucuronate) | D-glucuronate <-> D-Fructuronate | cytosol | 5.3.1.12 | WP_000143787.1 or SAG0304_RS112220 | -
MANAO: Mannonate oxidoreductase | D-Mannonate + NAD+ <-> D-Fructuronate + H+ + NADH | cytosol | 1.1.1.57 | SAG0304_RS112210 | -
GUI2: glucuronate isomerase (D-galacturonate) | D-Galacturonate <-> D-Tagaturonate | cytosol | 5.3.1.12 | WP_000143787.1 or SAG0304_RS112220 | -
MNNH: D-mannonate hydrolyase | D-Mannonate -> 2-Dehydro-3-deoxy-D-gluconate + H2O | cytosol | 4.2.1.8 | SAG0304_RS112215 or WP_000426044.1 | -
DDGLK: 2-dehydro-3-deoxygluconokinase | 2-Dehydro-3-deoxy-D-gluconate + ATP -> 2-Dehydro-3-deoxy-D-gluconate 6-phosphate + ADP + H+ | cytosol | 2.7.1.178, 2.7.1.45 | (SAG0304_RS112240 or SAG0304_RS116365) or SAG0304_RS111560 | -
DGC3D2: 2-deoxy-D-gluconate 3-dehydrogenase | 2-Dehydro-3-deoxy-D-gluconate + NAD+ <-> 2,5-Diketo-3-deoxy-D-gluconate + H+ + NADH | cytosol | - | SAG0304_RS116375 | -
RB5PE: L-ribulose-5-phosphate 3-epimerase | L-Ribulose 5-phosphate <-> L-Xylulose 5-phosphate | cytosol | 5.1.3.22, 5.-.-.- | 1154895.3.563_38.peg | -
RBP4E: L-ribulose-phosphate 4-epimerase | L-Ribulose 5-phosphate <-> D-xylulose 5-phosphate(2-) | cytosol | 5.1.3.4 | SAG0304_RS116895 or WP_001129982.1 | -
RMPA2: Rhamnulose-1-phosphate aldolase (xylulose-1-phosphate) | L-Xylulose 1-phosphate -> Dihydroxyacetone phosphate + glycolaldehyde | cytosol | 4.1.2.19 | SAG0304_RS116945 | -
UCPGPT: UDP galactose:undecaprenyl-phosphate galactose phosphotransferase | Undecaprenyl phosphate + UDP-D-galactose(2-) <-> alpha-D-Galactosyl-diphosphoundecaprenol + UMP | cytosol | - | SAG0304_RS116735 | -
UDPG46HL: UDP-glucose 4,6-hydro-lyase (UDP-4-dehydro-6-deoxy-D-glucose-forming) | UDPglucose <-> H2O + UDP-4-dehydro-6-deoxy-D-glucose | cytosol | - | WP_000426044.1 or SAG0304_RS112215 | -
XYLI1: xylose isomerase | aldehydo-D-xylose <-> D-xylulose | cytosol | 5.3.1.5 | SAG0304_RS113025 or QOR44_RS02235 [WP_000148892.1] | -